Coenzymes and prosthetic groups in Clostridium acetobutylicum ATCC 824
Subsystem of Cacetobut_824Reg_glc (ErlonMendes/Engenharia-Quimica-MATLAB), a genome-scale metabolic model of Clostridium acetobutylicum ATCC 824. It holds 12 reactions and 3 genes.

1. isochorismate synthase (ICHORS), EC 5.4.4.2
   chorismate ⇌ Isochorismate  (cytosol)

2. 2-succinyl-6-hydroxy-2,4-cyclohexadiene-1-carboxylate synthase (a_2S6HCCi)
   H+ + 2-Oxoglutarate + Isochorismate → Pyruvate + CO2 + 2-Succinyl-6-hydroxy-2,4-cyclohexadiene-1-carboxylate  (cytosol)

3. O-succinylbenzoate-CoA synthase (SUCBZS), EC 4.2.1.113
   2-Succinyl-6-hydroxy-2,4-cyclohexadiene-1-carboxylate → H2O + o-Succinylbenzoate  (cytosol)

4. o-succinylbenzoate-CoA ligase (SUCBZL), EC 6.2.1.26
   ATP + CoA + o-Succinylbenzoate → Diphosphate + AMP + O-Succinylbenzoyl-CoA  (cytosol)

5. L-aspartate oxidase (ASPO1), EC 1.4.3.16, 1.4.3.2
   NAD+ + L-Aspartate → 2 H+ + NADH + Iminoaspartate  (cytosol)
   Genes: CAC1024

6. quinolinate synthase (QULNS), EC 2.5.1.72
   Dihydroxyacetone phosphate + Iminoaspartate → 2 H2O + Phosphate + Quinolinate  (cytosol)
   Genes: CAC1025

7. NAD kinase (NADK), EC 2.7.1.23
   ATP + NAD+ → ADP + H+ + NADP+  (cytosol)
   Genes: CAC2075

8. NAD kinase (GTP) (NADK1), EC 2.7.1.23
   NAD+ + GTP → H+ + NADP+ + GDP  (cytosol)
   Genes: CAC2075

9. NAD kinase (dATP) (NADK2), EC 2.7.1.23
   NAD+ + dATP → H+ + NADP+ + dADP  (cytosol)
   Genes: CAC2075

10. NAD kinase (dGTP) (NADK3), EC 2.7.1.23
   NAD+ + dGTP → H+ + NADP+ + dGDP  (cytosol)
   Genes: CAC2075

11. NAD kinase (dCTP) (NADK4), EC 2.7.1.23
   NAD+ + dCTP → H+ + NADP+ + dCDP  (cytosol)
   Genes: CAC2075

12. NAD kinase (dTTP) (NADK5), EC 2.7.1.23
   NAD+ + dTTP → H+ + NADP+ + dTDP  (cytosol)
   Genes: CAC2075